One subsystem of 382_genome (pavan-kumar-s/community_modelling), a genome-scale metabolic model of an organism or community that the file does not name: 3 reactions and 2 genes.

1. L-glutamine:D-fructose-6-phosphate isomerase (deaminating), EC 2.6.1.16, 5.3.1.19
   L-Glutamine + D-fructose-6-phosphate ⇌ L-Glutamate + D-Glucosamine phosphate  (cytosol)
   Genes: NODE_1_2473110_2471284
   KEGG R00768; MetaNetX MNXR106675

2. L-glutamine:D-fructose-6-phosphate isomerase (deaminating), EC 2.6.1.16, 5.3.1.19
   L-Glutamine + 6-O-phosphonato-beta-D-fructofuranose ⇌ L-Glutamate + D-Glucosamine phosphate  (cytosol)
   Genes: NODE_1_2473110_2471284

3. D-Glucosamine 1-phosphate 1,6-phosphomutase, EC 5.4.2.10
   D-Glucosamine1-phosphate ⇌ D-Glucosamine phosphate  (cytosol)
   Genes: NODE_1_1869138_1867804
   KEGG R02060; MetaNetX MNXR102526

Subsystem: CMP-legionaminate biosynthesis I